ATP-driven transport in an organism or community that the file does not name
Subsystem of SRR9206218.asm1 (Gibbons-Lab/2021_microbiome_course_data), a genome-scale metabolic model of an organism or community that the file does not name. It holds 10 reactions and 4 genes.
The model file names no subsystems; reactions are grouped by the subsystem or pathway that their identifiers have in BiGG, VMH, KEGG or MetaCyc, so a group may be only a fragment of its pathway.

reaction | equation | compartment | EC | gene rule | PMID
ARGabc: L-arginine transport via ABC system | L-Arginine [extracellular space] + ATP [cytosol] + H2O [cytosol] → ADP [cytosol] + L-Arginine [cytosol] + H+ [cytosol] + Phosphate [cytosol] | several | 3.6.3.21 | k141_318_2 or k141_728_58 | -
ASNabc: L-asparagine transport via ABC system | L-Asparagine [extracellular space] + ATP [cytosol] + H2O [cytosol] → ADP [cytosol] + L-Asparagine [cytosol] + H+ [cytosol] + Phosphate [cytosol] | several | - | k141_318_2 or k141_728_58 | -
GLYabc: Glycine transport via ABC system | ATP [cytosol] + Glycine [extracellular space] + H2O [cytosol] → ADP [cytosol] + Glycine [cytosol] + H+ [cytosol] + Phosphate [cytosol] | several | - | k141_318_2 or k141_728_58 | -
LYSabc: L-lysine transport via ABC system | ATP [cytosol] + H2O [cytosol] + L-Lysine [extracellular space] → ADP [cytosol] + H+ [cytosol] + L-Lysine [cytosol] + Phosphate [cytosol] | several | 3.6.3.21 | k141_318_2 or k141_728_58 | -
NAabc | ATP [cytosol] + H2O [cytosol] + Sodium [extracellular space] → ADP [cytosol] + H+ [cytosol] + Sodium [cytosol] + Phosphate [cytosol] | several | - | k141_716_29 | -
PHEabc | ATP [cytosol] + H2O [cytosol] + L-Phenylalanine [extracellular space] → ADP [cytosol] + H+ [cytosol] + L-Phenylalanine [cytosol] + Phosphate [cytosol] | several | - | k141_318_2 or k141_728_58 | -
SERabc: L-serine transport via ABC system | ATP [cytosol] + H2O [cytosol] + L-Serine [extracellular space] → ADP [cytosol] + H+ [cytosol] + Phosphate [cytosol] + L-Serine [cytosol] | several | - | k141_318_2 or k141_728_58 | -
THRabc: L-threonine transport via ABC system | ATP [cytosol] + H2O [cytosol] + L-Threonine [extracellular space] → ADP [cytosol] + H+ [cytosol] + Phosphate [cytosol] + L-Threonine [cytosol] | several | - | k141_318_2 or k141_463_5 or k141_728_58 | -
TRPabc | ATP [cytosol] + H2O [cytosol] + L-Tryptophan [extracellular space] → ADP [cytosol] + H+ [cytosol] + Phosphate [cytosol] + L-Tryptophan [cytosol] | several | - | k141_318_2 or k141_728_58 | -
TYRabc | ATP [cytosol] + H2O [cytosol] + L-Tyrosine [extracellular space] → ADP [cytosol] + H+ [cytosol] + Phosphate [cytosol] + L-Tyrosine [cytosol] | several | - | k141_318_2 or k141_728_58 | -